A KEGG organism pathway
Organism: Vibrio cholerae O1 El Tor FJ147 (Prokaryotes > Bacteria > other Gammaproteobacteria > Vibrio)
Derived from the reference map by orthology, which does not show that the pathway is active here.

Interactions and regulation (reference wiring, genes placed by orthology)
  IR04_08110 [ompU] activates beta-Lactam antibiotics.
  beta-Lactam antibiotics inhibits IR04_18255 [mrcA], IR04_10100 [mrdA], IR04_17125 [ftsI] and the complex of IR04_05730 [acrB] + IR04_05735 [acrA] + tolC/IR04_13045 [tolC].
  beta-Lactam antibiotics indirectly activates IR04_16645 [ampG] and oppB group (oppB, oppD, IR04_10785 [oppA], IR04_10795 [oppC], IR04_04290 [oppF], IR04_10805 [oppF]).
  oppB group indirectly activates IR04_08875 [nagZ].
  IR04_16645 [ampG] indirectly activates IR04_08875 [nagZ].
  IR04_05740 [acrR] represses expression of IR04_05735 [acrA] and IR04_05730 [acrB].

Genes
  IR04_08110: membrane protein [K08720]
  IR04_16645: major facilitator transporter [K08218]
  IR04_08875: beta-hexosaminidase [K01207; EC 3.2.1.52]
  IR04_10785: peptide ABC transporter substrate-binding protein [K15580]
  oppB (IR04_10790): oligopeptide transporter permease [K15581]
  IR04_10795: peptide ABC transporter permease [K15582]
  IR04_04290: peptide ABC transporter ATPase [K10823]
  oppD (IR04_10800): oligopeptide transporter ATP-binding component [K15583]
  IR04_10805: peptide ABC transporter ATP-binding protein [K10823]
  IR04_05740: TetR family transcriptional regulator [K18136]
  IR04_05735: membrane protein [K03585]
  IR04_05730: transporter [K18138]
  tolC (IR04_17265): outer membrane channel protein [K12340]
  IR04_13045: membrane protein [K12340]
  IR04_18255: penicillin-sensitive transpeptidase [K05366; EC 2.4.99.28, 3.4.16.4]
  IR04_10100: penicillin-binding protein 2 [K05515; EC 3.4.16.4]
  IR04_17125: cell division protein FtsI [K03587; EC 3.4.16.4]

This pathway is beta-Lactam resistance - Vibrio cholerae O1 El Tor FJ147.
KEGG pathway vcf01501
Class: Human Diseases > Drug resistance: antimicrobial
